SRR9221893.asm1 (Gibbons-Lab/2021_microbiome_course_data): Pyrimidine catabolism
Organism: an organism or community that the file does not name
5 reactions and 2 genes.
The model file names no subsystems; reactions are grouped by the subsystem or pathway that their identifiers have in BiGG, VMH, KEGG or MetaCyc, so a group may be only a fragment of its pathway.

1. Dihydropyrimidinase (5,6-dihydrouracil) (DHPM1), EC 3.5.2.2
   5,6-dihydrouracil + H2O → N-Carbamoyl-beta-alanine + H+  (cytosol)
   Genes: k79_44_26

2. B-ureidopropionase (UPPN), EC 3.5.1.6
   N-Carbamoyl-beta-alanine + H2O + 2 H+ → Beta-Alanine + CO2 + Ammonium  (cytosol)

3. Dihydropyrimidinase (dihydrothymine) (DHPM2), EC 3.5.2.2
   5,6-Dihydrothymine + H2O → 3-Ureidoisobutyrate + H+  (cytosol)
   Genes: k79_44_26

4. Dihydrouracil dehydrogenase (NADP) (DURAD), EC 1.3.1.2
   5,6-dihydrouracil + Nicotinamide adenine dinucleotide phosphate ⇌ H+ + Nicotinamide adenine dinucleotide phosphate - reduced + Uracil  (cytosol)
   Genes: k79_44_30

5. Dihydrothymin dehydrogenase (NADP) (DURAD2), EC 1.3.1.2
   5,6-Dihydrothymine + Nicotinamide adenine dinucleotide phosphate ⇌ H+ + Nicotinamide adenine dinucleotide phosphate - reduced + Thymine  (cytosol)
   Genes: k79_44_30

Genes: k79_44_26, k79_44_30